Glycerophospholipid metabolism in Homo sapiens
Subsystem of NCI_ADR_RES_Zielinski_2017_core (PhysiCelldFBA/dfba_sbml_models), a genome-scale metabolic model of Homo sapiens. It holds 12 reactions and 15 genes.
The model file names no subsystems; reactions are grouped by the subsystem or pathway that their identifiers have in BiGG, VMH, KEGG or MetaCyc, so a group may be only a fragment of its pathway.

1. phosphatidate cytidylyltransferase
   CTP + H+ + phosphatidic acid (homo sapiens) => CDP diacylglycerol (homo sapiens) + Diphosphate  (cytosol)
   Genes: CDS1

2. phosphatidylinositol synthase (Homo sapiens)
   CDP diacylglycerol (homo sapiens) + myo-Inositol <=> CMP + H+ + phosphatidylinositol (homo sapiens)  (cytosol)
   Genes: CDIPT or CDIPT

3. cardiolipin synthase (homo sapiens)
   CDP diacylglycerol (homo sapiens) + phosphatidylglycerol (homo sapiens) => cardiolipin (homo sapiens) + CMP + H+  (cytosol)
   Genes: CRLS1

4. phosphatidyl-CMP: glycerophosphate phosphatidyltransferase
   CDP diacylglycerol (homo sapiens) + Glycerol 3-phosphate => CMP + H+ + phosphatidyl glycerol phosphate (homo sapiens)  (cytosol)
   Genes: PGS1

5. Phosphatidylglycerol phosphate phosphatase (homo sapiens)
   H2O + phosphatidyl glycerol phosphate (homo sapiens) => phosphatidylglycerol (homo sapiens) + Phosphate  (cytosol)

6. glycerol-3-phosphate dehydrogenase (NAD), EC 1.1.1.8, 1.1.1.94
   Dihydroxyacetone phosphate + H+ + Nicotinamide adenine dinucleotide - reduced => Glycerol 3-phosphate + Nicotinamide adenine dinucleotide  (cytosol)
   Genes: GPD1

7. Phosphatidylserine decarboxylase
   H+ + phosphatidylserine (homo sapiens) => CO2 + phosphatidylethanolamine (homo sapiens)  (mitochondrion)
   Genes: PISD

8. choline phosphotransferase
   CDPcholine + diacylglycerol (homo sapiens) => CMP + H+ + Phosphatidylcholine (homo sapiens)  (cytosol)
   Genes: CEPT1 or CHPT1

9. phospholipase A2
   H2O + Phosphatidylcholine (homo sapiens) => R total 2 position + H+ + lysophosphatidylcholine (homo sapiens)  (cytosol)
   Genes: PLA2G6 or PLA2G6 or PLA2G2A

10. Phosphatidylserine synthase homo sapiens
   Phosphatidylcholine (homo sapiens) + L-Serine <=> Choline + phosphatidylserine (homo sapiens)  (cytosol)
   Genes: PTDSS1

11. Choline kinase, EC 2.7.1.32
   ATP + Choline => ADP + Choline phosphate + H+  (cytosol)
   Genes: CHKA or CHKA or CHKB or CHKB

12. choline phosphate cytididyltransferase, EC 2.7.7.15
   Choline phosphate + CTP + H+ => CDPcholine + Diphosphate  (cytosol)
   Genes: PCYT1A or PCYT1B

Genes: CDIPT, CDS1, CEPT1, CHPT1, PCYT1A, PCYT1B, CHKA, CHKB, CRLS1, GPD1, PGS1, PLA2G6, PLA2G2A, PISD, PTDSS1